Purine and Pyrimidine Biosynthesis in Salmonella enterica subsp. enterica serovar Typhimurium str. LT2
Subsystem of iRR1083 (opencobra/m_model_collection), a genome-scale metabolic model of Salmonella enterica subsp. enterica serovar Typhimurium str. LT2. It holds 23 reactions and 21 genes.
The model file names no subsystems; reactions are grouped by the subsystem or pathway that their identifiers have in BiGG, VMH, KEGG or MetaCyc, so a group may be only a fragment of its pathway.

1. adenylosuccinate lyase (ADSL2r), EC 4.3.2.2
   S 2 5 Amino 1 5 phospho D ribosyl imidazole 4 carboxamidosuccinate ⇌ Fumarate + 5 Amino 1 5 Phospho D ribosyl imidazole 4 carboxamide  (cytosol)
   Genes: purB

2. phosphoribosylaminoimidazolecarboxamide formyltransferase (AICART), EC 2.1.2.3
   10 Formyltetrahydrofolate + 5 Amino 1 5 Phospho D ribosyl imidazole 4 carboxamide ⇌ 5 Formamido 1 5 phospho D ribosyl imidazole 4 carboxamide + 5 6 7 8 Tetrahydrofolate  (cytosol)
   Genes: purH

3. IMP cyclohydrolase (IMPC), EC 2.1.2.3, 3.5.4.10
   H2O + IMP ⇌ 5 Formamido 1 5 phospho D ribosyl imidazole 4 carboxamide  (cytosol)
   Genes: purH

4. phosphoribosylglycinamide formyltransferase (GARFT), EC 2.1.2.2
   N1 5 Phospho D ribosyl glycinamide + 10 Formyltetrahydrofolate ⇌ H + N2 Formyl N1 5 phospho D ribosyl glycinamide + 5 6 7 8 Tetrahydrofolate  (cytosol)
   Genes: purN

5. phosphoribosylformylglycinamidine synthase (PRFGS), EC 6.3.5.3
   H2O + L Glutamine + ATP + N2 Formyl N1 5 phospho D ribosyl glycinamide → L Glutamate + Phosphate + 2 H + ADP + 2 Formamido N1 5 phospho D ribosyl acetamidine  (cytosol)
   Genes: purG

6. phosphoribosylaminoimidazole synthetase (PRAIS), EC 6.3.3.1
   2 Formamido N1 5 phospho D ribosyl acetamidine + ATP → Phosphate + H + ADP + 5 amino 1 5 phospho D ribosyl imidazole  (cytosol)
   Genes: purM

7. phosphoribosylaminoimidazole carboxylase (AIRC2), EC 6.3.4.18
   ATP + 5 amino 1 5 phospho D ribosyl imidazole + Bicarbonate → Phosphate + H + ADP + 5 phosphoribosyl 5 carboxyaminoimidazole  (cytosol)
   Genes: purK

8. phosphoribosylaminoimidazole carboxylase mutase rxn (AIRC3), EC 5.4.99.18
   5 amino 1 5 phospho D ribosyl imidazole 4 carboxylate ⇌ 5 phosphoribosyl 5 carboxyaminoimidazole  (cytosol)
   Genes: purE

9. adenylsuccinate lyase (ADSL1r), EC 4.3.2.2
   N6 1 2 Dicarboxyethyl AMP ⇌ Fumarate + AMP  (cytosol)
   Genes: purB

10. aspartate carbamoyltransferase (ASPCT), EC 2.1.3.2
   Carbamoyl phosphate + L Aspartate → Phosphate + H + N Carbamoyl L aspartate  (cytosol)
   Genes: pyrI and pyrB

11. dihydroorotase (DHORTS), EC 3.5.2.3
   H2O + S Dihydroorotate ⇌ H + N Carbamoyl L aspartate  (cytosol)
   Genes: pyrC

12. CTP synthase glutamine (CTPS2), EC 6.3.4.2
   UTP + H2O + L Glutamine + ATP → L Glutamate + Phosphate + CTP + 2 H + ADP  (cytosol)
   Genes: pyrG

13. dihydoorotic acid dehydrogenase quinone8 (DHORD2)
   Ubiquinone 8 + S Dihydroorotate → Orotate + Ubiquinol 8  (cytosol)
   Genes: pyrD

14. orotate phosphoribosyltransferase (ORPT), EC 2.4.2.10
   Diphosphate + Orotidine 5 phosphate ⇌ 5 Phospho alpha D ribose 1 diphosphate + Orotate  (cytosol)
   Genes: pyrE

15. glutamine phosphoribosyldiphosphate amidotransferase (GLUPRT), EC 2.4.2.14
   5 Phospho alpha D ribose 1 diphosphate + H2O + L Glutamine → Diphosphate + L Glutamate + 5 Phospho beta D ribosylamine  (cytosol)
   Genes: purF

16. phosphoribosylglycinamide synthase (PRAGSr), EC 6.3.4.13
   ATP + 5 Phospho beta D ribosylamine + Glycine ⇌ Phosphate + H + ADP + N1 5 Phospho D ribosyl glycinamide  (cytosol)
   Genes: purD

17. Phosphoribosylglycinamide formyltransferase 2 (GART), EC 2.1.2, 2.1.2.-
   Formate + N1 5 Phospho D ribosyl glycinamide + ATP → Phosphate + H + ADP + N2 Formyl N1 5 phospho D ribosyl glycinamide  (cytosol)
   Genes: purT

18. dihydroorotic acid menaquinone 8 (DHORD5)
   Menaquinone 8 + S Dihydroorotate → Menaquinol 8 + Orotate  (cytosol)
   Genes: pyrD

19. orotidine 5 phosphate decarboxylase (OMPDC), EC 4.1.1.23
   H + Orotidine 5 phosphate → CO2 + UMP  (cytosol)
   Genes: pyrF

20. adenylosuccinate synthetase (ADSS), EC 6.3.4.4
   GTP + L Aspartate + IMP → N6 1 2 Dicarboxyethyl AMP + Phosphate + 2 H + GDP  (cytosol)
   Genes: purA

21. GMP reductase (GMPR), EC 1.7.1.7
   GMP + Nicotinamide adenine dinucleotide phosphate reduced + 2 H → Ammonium + NADP+ + IMP  (cytosol)
   Genes: guaC

22. IMP dehydrogenase (IMPD), EC 1.1.1.205
   H2O + NAD+ + IMP → Xanthosine 5 phosphate + H + Nicotinamide adenine dinucleotide reduced  (cytosol)
   Genes: guaB

23. GMP synthase glutamine hydrolysing (GMPS2), EC 6.3.5.2
   H2O + Xanthosine 5 phosphate + L Glutamine + ATP → L Glutamate + GMP + 2 H + Diphosphate + AMP  (cytosol)
   Genes: guaA